AGORA2 Acinetobacter baumannii AB 2008 23 01 01 7: Heme synthesis
Organism: Acinetobacter baumannii AB 2008 23 01 01 7
9 reactions and 8 genes.

1. Ferrochelatase, Cytosol (FCLTc)
   Fe2+ + Protoporphyrin -> 2 H+ + Protoheme  (cytosol)
   Genes: B757_RS0102990

2. Heme O synthase (HEMEOS), EC 2.5.1.-
   Farnesyl diphosphate + H2O + Protoheme -> Heme O + Diphosphate  (cytosol)
   Genes: B757_RS0110765

3. glutamate-1-semialdehyde aminotransferase (G1SAT), EC 5.4.3.8
   L-Glutamate 1-semialdehyde <-> 5-Amino-4-oxopentanoate  (cytosol)
   Genes: B757_RS0113170

4. Porphobilinogen Synthase (PPBNGS), EC 4.2.1.24
   2 5-Amino-4-oxopentanoate -> 2 H2O + H+ + Porphobilinogen  (cytosol)
   Genes: B757_RS0114775

5. Hydroxymethylbilane Synthase (HMBS), EC 2.5.1.61, 4.3.1.8
   H2O + 4 Porphobilinogen -> Hydroxymethylbilane + 4 Ammonium  (cytosol)
   Genes: B757_RS0107710

6. Uroporphyrinogen-Iii Synthase (UPP3S), EC 4.2.1.75
   Hydroxymethylbilane -> H2O + Uroporphyrinogen III  (cytosol)
   Genes: B757_RS0107705

7. Uroporphyrinogen Decarboxylase (Uroporphyrinogen Iii) (UPPDC1), EC 4.1.1.37
   4 H+ + Uroporphyrinogen III -> 4 CO2 + Coproporphyrinogen III  (cytosol)
   Genes: B757_RS0116240

8. Coproporphyrinogen Oxidase (O2 Required) (CPPPGO), EC 1.3.3.3
   Coproporphyrinogen III + 2 H+ + O2 -> 2 CO2 + 2 H2O + Protoporphyrinogen IX  (cytosol)
   Genes: B757_RS0117880

9. uroporphyrinogen decarboxylase (uroporphyrinogen I) (UPPDC2b), EC 4.1.1.37
   UroporphyrinogenI + 4 H+ -> 4 CO2 + Coproporphyrinogen I  (cytosol)
   Genes: B757_RS0116240

Genes: B757_RS0117880, B757_RS0102990, B757_RS0113170, B757_RS0110765, B757_RS0107710, B757_RS0114775, B757_RS0107705, B757_RS0116240